AGORA2 Helicobacter pylori Cuz20: Citric acid cycle
Organism: Helicobacter pylori Cuz20
15 reactions and 13 genes.
Reactions are grouped by the subsystem they have in other AGORA2 strains.

1. aconitase (half-reaction A, Citrate hydro-lyase), EC 4.2.1.3
   Citrate <-> cis-Aconitate + H2O  (cytoplasm)
   Genes: HPCU_RS03990

2. aconitase (half-reaction B, Isocitrate hydro-lyase), EC 4.2.1.3
   cis-Aconitate + H2O <-> Isocitrate  (cytoplasm)
   Genes: HPCU_RS03990

3. Oxaloacetate synthase, reversible, EC 2.3.3.1, 2.3.3.3, 4.1.3.7
   Citrate + CoA + H+ <-> Acetyl-CoA + H2O + Oxaloacetate  (cytoplasm)
   Genes: HPCU_RS00130

4. (S)-Malate:FAD oxidoreductase, EC 1.1.5.4
   FAD + L-malate <-> FADH2 + Oxaloacetate  (cytoplasm)
   Genes: HPCU_RS00395 or WP_000061420.1

5. ITP oxaloacetate carboxy lyase adding ITP phosphoenolpyruvate forming, irreversible
   ITP(3-) + Oxaloacetate -> CO2 + IDP(3-) + Phosphoenolpyruvate  (cytoplasm)
   Genes: HPCU_RS04295

6. 2-oxoglutarate synthase (rev), EC 1.2.7.3
   CO2 + Reduced ferredoxin + Succinyl-CoA <-> 2-Oxoglutarate + CoA + Oxidized ferredoxin + H+  (cytoplasm)
   Genes: HPCU_RS03100 or HPCU_RS03110 or HPCU_RS03105 or HPCU_RS03095

7. succinate dehyrdogenase, EC 1.3.99.1
   FADH2 + Ubiquinone-8 <-> FAD + Ubiquinol-8  (cytoplasm)
   Genes: HPCU_RS00905 and HPCU_RS00910

8. fumarate reductase, EC 1.3.99.1
   Fumarate + Menaquinol 8 -> Menaquinone 8 + Succinate  (cytoplasm)
   Genes: HPCU_RS00910 or (unknown gene and WP_000705996.1 and unknown genes or (HPCU_RS00910 and HPCU_RS00905)

9. Malate dehydrogenase (menaquinone 8 as acceptor), EC 1.1.5.4
   L-malate + Menaquinone 8 -> Menaquinol 8 + Oxaloacetate  (cytoplasm)
   Genes: WP_000061420.1 or HPCU_RS00395

10. succinate dehydrogenase, EC 1.3.5.2
   FAD + Succinate <-> FADH2 + Fumarate  (cytoplasm)
   Genes: (unknown gene and HPCU_RS00910 and HPCU_RS00905) or WP_000705996.1

11. fumarate reductase, EC 1.3.99.1
   2-Demethylmenaquinol 8 + Fumarate -> 2-Demethylmenaquinone 8 + Succinate  (cytoplasm)
   Genes: HPCU_RS00910 or (unknown gene and WP_000705996.1 and unknown genes or (HPCU_RS00910 and HPCU_RS00905)

12. succinate dehydrogenase (irreversible), EC 1.3.5.2
   Ubiquinone-8 + Succinate -> Fumarate + Ubiquinol-8  (cytoplasm)
   Genes: HPCU_RS00910 or unknown genes and WP_000705996.1 and unknown gene) or (HPCU_RS00905 and HPCU_RS00910)

13. fumarate reductase, EC 1.3.99.1
   Fumarate + Ubiquinol-8 -> Ubiquinone-8 + Succinate  (cytoplasm)

14. Fumarase, EC 4.2.1.2
   Fumarate + H2O <-> L-malate  (cytoplasm)
   Genes: HPCU_RS06620

15. Malate dehydrogenase (ubiquinone 8 as acceptor), EC 1.1.5.4
   L-malate + Ubiquinone-8 -> Oxaloacetate + Ubiquinol-8  (cytoplasm)
   Genes: HPCU_RS00395 or WP_000061420.1

Genes: HPCU_RS03990, HPCU_RS00910, WP_000705996.1, HPCU_RS00905, HPCU_RS06620, HPCU_RS00395, WP_000061420.1, HPCU_RS04295, HPCU_RS00130, HPCU_RS03100, HPCU_RS03110, HPCU_RS03105, HPCU_RS03095